Gut microbiome atlas model msp_0689: Lysine biosynthesis
Organism: Clostridiales bacterium UBA1701 / Clostridia bacterium CIM:MAG 26 (metagenomic species pangenome msp_0689)
11 reactions.
The model file names no subsystems; reactions are grouped by the subsystem or pathway that their identifiers have in BiGG, VMH, KEGG or MetaCyc, so a group may be only a fragment of its pathway.

1. 2-Hydroxybutane-1,2,4-tricarboxylate 2-oxoglutarate-lyase, EC 2.3.3.14, 4.1.3.21
   H2O + Acetyl-CoA + 2-Oxoglutarate -> CoA + H+ + Homocitrate  (cytosol)

2. L-2-Aminoadipate:2-oxoglutarate aminotransferase, EC 2.6.1.39
   2-Oxoglutarate + L-2-Aminoadipate <-> L-Glutamate + 2-Oxoadipate  (cytosol)

3. Acetyl-L,L-diaminopimelate aminotransferase, EC 2.6.1.-
   2-Oxoglutarate + N-acetyl-LL-2,6-diaminopimelate <-> L-Glutamate + L-2-Acetamido-6-oxopimelate  (cytosol)

4. Acetyl-CoA:L-2,3,4,5-tetrahydrodipicolinate N2-acetyltransferase, EC 2.3.1.89
   H2O + Acetyl-CoA + tetrahydrodipicolinate <-> CoA + L-2-Acetamido-6-oxopimelate  (cytosol)

5. N6-Acetyl-LL-2,6-diaminoheptanedioate amidohydrolase, EC 3.5.1.47
   H2O + N-acetyl-LL-2,6-diaminopimelate -> Acetate + LL-2,6-Diaminopimelate  (cytosol)

6. N-Succinyl-LL-2,6-diaminoheptanedioate amidohydrolase, EC 3.5.1.18
   H2O + N-Succinyl-L-2,6-diaminopimelate <-> Succinate + LL-2,6-Diaminopimelate  (cytosol)

7. LL-2,6-Diaminoheptanedioate 2-epimerase, EC 5.1.1.7
   LL-2,6-Diaminopimelate <-> meso-2,6-Diaminopimelate  (cytosol)

8. meso-2,6-Diaminoheptanedioate carboxy-lyase, EC 4.1.1.20
   H+ + meso-2,6-Diaminopimelate -> CO2 + L-Lysine  (cytosol)

9. UDP-N-acetylmuramoyl-L-alanyl-D-glutamate:meso-2,6-, EC 6.3.2.13
   ATP + meso-2,6-Diaminopimelate + UDP-N-acetylmuramoyl-L-alanyl-D-glutamate -> ADP + Phosphate + H+ + UDP-N-acetylmuramoyl-L-alanyl-D-gamma-glutamyl-meso-2-6-diaminopimelate  (cytosol)

10. UDP-N-acetylmuramoyl-L-alanyl-D-glutamyl-meso-2,6-, EC 6.3.2.10, 6.3.2.15
   ATP + Ala-Ala + UDP-N-acetylmuramoyl-L-alanyl-D-gamma-glutamyl-meso-2-6-diaminopimelate -> ADP + Phosphate + H+ + UDP-N-acetylmuramoyl-L-alanyl-D-glutamyl-6-carboxy-L-lysyl-D-alanyl- D-alanine  (cytosol)

11. 2,3,4,5-Tetrahydrodipicolinate:NADP+ oxidoreductase, EC 1.3.1.26
   NADP + tetrahydrodipicolinate <-> NADPH + H+ + Dihydrodipicolinate  (cytosol)